Phenylalanine, tyrosine and tryptophan biosynthesis in Escherichia coli O55:H7 str. RM12579
Subsystem of Path2Models BMID000000142250, a genome-scale metabolic model of Escherichia coli O55:H7 str. RM12579. It holds 33 reactions and 20 genes.
The model assigns no subsystems; reactions are grouped by the KEGG pathway of their KEGG reaction, so a group may be only a fragment of its pathway. Arrows are two-way because the pipeline did not curate directions.

1. L-serine hydro-lyase [adding 1-C-(indol-3-yl)glycerol 3-phosphate; L-tryptophan and glyceraldehyde-3-phosphate-forming], EC 4.2.1.20
   H2O + D-glyceraldehyde 3-phosphate + L-tryptophan zwitterion ⇌ L-serine + (1S,2R)-1-C-(indol-3-yl)glycerol 3-phosphate(2-)  (intracellular)
   Genes: ECO55CA74_07780 or ECO55CA74_07785

2. (1S,2R)-1-C-(indol-3-yl)glycerol 3-phosphate D-glyceraldehyde-3-phosphate-lyase, EC 4.1.2.8, 4.2.1.20
   indole + D-glyceraldehyde 3-phosphate ⇌ (1S,2R)-1-C-(indol-3-yl)glycerol 3-phosphate(2-)  (intracellular)
   Genes: ECO55CA74_07780

3. 1-(2-Carboxyphenylamino)-1-deoxy-D-ribulose-5-phosphate carboxy-lyase(cyclizing), EC 4.1.1.48
   H(+) + 1-(2-carboxylatophenylamino)-1-deoxy-D-ribulose 5-phosphate(3-) ⇌ CO(2) + H2O + (1S,2R)-1-C-(indol-3-yl)glycerol 3-phosphate(2-)  (intracellular)
   Genes: ECO55CA74_07790

4. prephenate hydro-lyase (decarboxylating; phenylpyruvate-forming), EC 1.3.1.12, 4.2.1.51, 4.2.1.91
   H(+) + prephenate ⇌ CO(2) + H2O + keto-phenylpyruvate  (intracellular)
   Genes: ECO55CA74_15465

5. L-arogenate hydro-lyase (decarboxylating; L-phenylalanine-forming), EC 4.2.1.51, 4.2.1.91
   H(+) + L-arogenate(1-) ⇌ CO(2) + H2O + L-phenylalanine  (intracellular)
   Genes: ECO55CA74_15465

6. Prephenate:NAD+ oxidoreductase(decarboxylating), EC 1.3.1.12, 1.3.1.43, 1.3.1.52
   prephenate + NAD(+) ⇌ NADH(2-) + CO(2) + 3-(4-hydroxyphenyl)pyruvate  (intracellular)
   Genes: ECO55CA74_15470

7. L-tyrosine:2-oxoglutarate aminotransferase, EC 2.6.1.1, 2.6.1.5, 2.6.1.57, 2.6.1.9
   2-oxoglutarate + L-tyrosine zwitterion ⇌ 3-(4-hydroxyphenyl)pyruvate + L-glutamate  (intracellular)
   Genes: ECO55CA74_12220 or ECO55CA74_23360

8. Prephenate:NADP+ oxidoreductase(decarboxylating), EC 1.3.1.13, 1.3.1.43
   CO(2) + 3-(4-hydroxyphenyl)pyruvate + NADPH ⇌ NADP(+) + prephenate  (intracellular)
   Genes: ECO55CA74_15470

9. Shikimate:NADP+ 3-oxidoreductase, EC 1.1.1.25, 1.1.1.282
   H(+) + NADPH + 3-Dehydroshikimate ⇌ NADP(+) + shikimate  (intracellular)
   Genes: ECO55CA74_10255 or ECO55CA74_19075

10. L-quinate:NADP+ 3-oxidoreductase, EC 1.1.1.282
   H(+) + (-)-3-dehydroquinate + NADPH ⇌ (-)-quinate + NADP(+)  (intracellular)
   Genes: ECO55CA74_10255

11. L-quinate:NAD+ 3-oxidoreductase, EC 1.1.1.24, 1.1.1.282
   H(+) + NADH(2-) + (-)-3-dehydroquinate ⇌ (-)-quinate + NAD(+)  (intracellular)
   Genes: ECO55CA74_10255

12. shikimate:NAD+ 3-oxidoreductase, EC 1.1.1.-, 1.1.1.25, 1.1.1.282
   H(+) + NADH(2-) + 3-Dehydroshikimate ⇌ shikimate + NAD(+)  (intracellular)
   Genes: ECO55CA74_10255 or ECO55CA74_19075

13. L-phenylalanine:NAD+ oxidoreductase (deaminating), EC 1.4.1.20, 1.4.1.9
   H2O + NAD(+) + L-phenylalanine ⇌ H(+) + NADH(2-) + NH4(+) + keto-phenylpyruvate  (intracellular)
   Genes: ECO55CA74_12220 or ECO55CA74_23360

14. chorismate pyruvate-lyase (amino-accepting; anthranilate-forming), EC 4.1.3.27
   H(+) + anthranilate + H2O + pyruvate ⇌ NH4(+) + chorismate(2-)  (intracellular)
   Genes: ECO55CA74_07795 or ECO55CA74_07800

15. 5-O-(1-Carboxyvinyl)-3-phosphoshikimate phosphate-lyase (chorismate-forming), EC 4.2.3.5
   chorismate(2-) + phosphate ⇌ 5-O-(1-carboxylatovinyl)-3-phosphonatoshikimate  (intracellular)
   Genes: ECO55CA74_14205

16. Phosphoenolpyruvate:3-phosphoshikimate 5-O-(1-carboxyvinyl)-transferase, EC 2.5.1.19
   3-phosphoshikimate + phosphoenolpyruvate ⇌ 5-O-(1-carboxylatovinyl)-3-phosphonatoshikimate + phosphate  (intracellular)
   Genes: ECO55CA74_05565

17. Chorismate pyruvate-lyase (amino-accepting), EC 4.1.3.27
   H(+) + anthranilate + pyruvate + L-glutamate ⇌ chorismate(2-) + L-glutamine zwitterion  (intracellular)
   Genes: ECO55CA74_07795 or ECO55CA74_07800

18. Chorismate pyruvatemutase, EC 5.4.99.5
   chorismate(2-) ⇌ prephenate  (intracellular)
   Genes: ECO55CA74_15465 or ECO55CA74_15470

19. L-arogenate:2-oxoglutarate aminotransferase, EC 2.6.1.57, 2.6.1.78
   oxaloacetate + L-arogenate(1-) ⇌ L-aspartate(1-) + prephenate  (intracellular)
   Genes: ECO55CA74_23360

20. L-arogenate:2-oxoglutarate aminotransferase, EC 2.6.1.79
   2-oxoglutarate + L-arogenate(1-) ⇌ prephenate + L-glutamate  (intracellular)
   Genes: ECO55CA74_23360

21. L-Phenylalanine:2-oxoglutarate aminotransferase, EC 2.6.1.1, 2.6.1.24, 2.6.1.42, 2.6.1.5, 2.6.1.57, 2.6.1.58, 2.6.1.60, 2.6.1.7, 2.6.1.9
   2-oxoglutarate + L-phenylalanine ⇌ keto-phenylpyruvate + L-glutamate  (intracellular)
   Genes: ECO55CA74_23360 or ECO55CA74_12220

22. L-Phenylalanine:oxygen oxidoreductase (deaminating), EC 1.4.3.2
   H2O + dioxygen + L-phenylalanine ⇌ NH4(+) + keto-phenylpyruvate + hydrogen peroxide  (intracellular)
   Genes: ECO55CA74_12220 or ECO55CA74_23360

23. L-Tyrosine:oxygen oxidoreductase (deaminating), EC 1.4.3.2
   H(+) + H2O + dioxygen + L-tyrosine zwitterion ⇌ H(+) + NH4(+) + 3-(4-hydroxyphenyl)pyruvate + hydrogen peroxide  (intracellular)
   Genes: ECO55CA74_12220 or ECO55CA74_23360

24. L-tyrosine:pyruvate aminotransferase, EC 2.6.1.58
   pyruvate + L-tyrosine zwitterion ⇌ 3-(4-hydroxyphenyl)pyruvate + L-alanine zwitterion  (intracellular)
   Genes: ECO55CA74_12220 or ECO55CA74_23360

25. L-phenylalanine:pyruvate aminotransferase, EC 2.6.1.58
   pyruvate + L-phenylalanine ⇌ keto-phenylpyruvate + L-alanine zwitterion  (intracellular)
   Genes: ECO55CA74_12220 or ECO55CA74_23360

26. ATP:shikimate 3-phosphotransferase, EC 2.7.1.71
   H(+) + 3-phosphoshikimate + ADP ⇌ ATP + shikimate  (intracellular)
   Genes: ECO55CA74_02395 or ECO55CA74_19515

27. Shikimate:pyrroloquinoline-quinone 3-oxidoreductase, EC 1.1.5.8, 1.1.99.25
   3-Dehydroshikimate + pyrroloquinoline quinol(3-) ⇌ pyrroloquinoline quinone + shikimate  (intracellular)
   Genes: ECO55CA74_10255 or ECO55CA74_19075

28. L-serine hydro-lyase (adding indole; L-tryptophan-forming), EC 4.2.1.122, 4.2.1.20
   H2O + L-tryptophan zwitterion ⇌ indole + L-serine  (intracellular)
   Genes: ECO55CA74_07785 or ECO55CA74_07780

29. Phosphoenolpyruvate:D-erythrose-4-phosphate C-(1-carboxyvinyl)transferase (phosphate hydrolysing, 2-carboxy-2-oxoethyl-forming), EC 2.5.1.54, 4.1.2.15
   H2O + D-erythrose 4-phosphate(2-) + phosphoenolpyruvate ⇌ 7-phospho-2-dehydro-3-deoxy-D-arabino-heptonate + phosphate  (intracellular)
   Genes: ECO55CA74_04450 or ECO55CA74_10320 or ECO55CA74_15475

30. 2-Dehydro-3-deoxy-D-arabino-heptonate 7-phosphate phosphate-lyase (cyclyzing), EC 4.2.3.4, 4.6.1.3
   (-)-3-dehydroquinate + phosphate ⇌ 7-phospho-2-dehydro-3-deoxy-D-arabino-heptonate  (intracellular)
   Genes: ECO55CA74_19510

31. N-(5-Phospho-D-ribosyl)anthranilate:pyrophosphate phosphoribosyl-transferase, EC 2.4.2.18
   anthranilate + 5-phosphoribosyl diphosphate ⇌ diphosphate(3-) + N-(5-phosphonato-beta-D-ribosyl)anthranilate  (intracellular)
   Genes: ECO55CA74_07795

32. N-(5-Phospho-beta-D-ribosyl)anthranilate ketol-isomerase, EC 5.3.1.24
   N-(5-phosphonato-beta-D-ribosyl)anthranilate ⇌ 1-(2-carboxylatophenylamino)-1-deoxy-D-ribulose 5-phosphate(3-)  (intracellular)
   Genes: ECO55CA74_07790

33. 3-Dehydroquinate hydro-lyase, EC 4.2.1.10
   H2O + 3-Dehydroshikimate ⇌ (-)-3-dehydroquinate  (intracellular)
   Genes: ECO55CA74_10260